AGORA 1.03 Bacteroides sp. D20: Thiamine metabolism
Organism: Bacteroides sp. D20
8 reactions and 12 genes.

1. 4-amino-5-hydroxymethyl-2-methylpyrimidine synthetase
   5-amino-1-(5-phospho-D-ribosyl)imidazole + H2O -> 4-Amino-5-hydroxymethyl-2-methylpyrimidine + glycolaldehyde + 0.5 O2 + phosphate  (cytosol)
   Genes: 585543.3.peg.3390

2. hydroxymethylpyrimidine kinase (ATP), EC 2.7.1.49
   4-Amino-5-hydroxymethyl-2-methylpyrimidine + ATP -> 4-Amino-2-methyl-5-phosphomethylpyrimidine + ADP + H+  (cytosol)
   Genes: 585543.3.peg.3394

3. phosphomethylpyrimidine kinase, EC 2.7.4.7
   4-Amino-2-methyl-5-phosphomethylpyrimidine + ATP -> 2-Methyl-4-amino-5-hydroxymethylpyrimidine diphosphate + ADP  (cytosol)
   Genes: 585543.3.peg.3394

4. thiamine-phosphate diphosphorylase, EC 2.5.1.3
   2-Methyl-4-amino-5-hydroxymethylpyrimidine diphosphate + 4-Methyl-5-(2-phosphoethyl)-thiazole + H+ -> Diphosphate + Thiamin monophosphate  (cytosol)
   Genes: 585543.3.peg.1184 or 585543.3.peg.3388 or 585543.3.peg.3393

5. thiamine-phosphate kinase, EC 2.7.4.16
   ATP + Thiamin monophosphate -> ADP + Thiamine diphosphate  (cytosol)
   Genes: 585543.3.peg.196

6. 4-amino-2-methyl-5-phosphomethylpyrimidine synthetase
   5-amino-1-(5-phospho-D-ribosyl)imidazole + H2O + NAD+ -> 4-Amino-2-methyl-5-phosphomethylpyrimidine + 2 Formate + 3 H+ + NADH  (cytosol)
   Genes: 585543.3.peg.3390

7. thiazole phosphate synthesis
   ATP + L-cysteine + 1-deoxy-D-xylulose 5-phosphate + L-tyrosine -> 4-Hydroxy-benzyl alcohol + 4-Methyl-5-(2-phosphoethyl)-thiazole + L-alanine + AMP + CO2 + H2O + H+ + Diphosphate  (cytosol)
   Genes: 585543.3.peg.3130 and 585543.3.peg.3387 and 585543.3.peg.3389 and 585543.3.peg.3391 and 585543.3.peg.3392

8. Thiamin Pyrophosphokinase (Ec 2.7.6.2)
   ATP + Thiamin -> AMP + H+ + Thiamine diphosphate  (cytosol)
   Genes: 585543.3.peg.604

Genes: 585543.3.peg.3390, 585543.3.peg.3394, 585543.3.peg.3130, 585543.3.peg.3387, 585543.3.peg.3389, 585543.3.peg.3391, 585543.3.peg.3392, 585543.3.peg.604, 585543.3.peg.196, 585543.3.peg.1184, 585543.3.peg.3388, 585543.3.peg.3393